A KEGG organism pathway
Organism: Helicobacter pylori SouthAfrica7 (Prokaryotes > Bacteria > Campylobacterota > Helicobacter)
Projected from a reference pathway through KEGG orthologs, so not all of it need apply to this organism.

Reaction sequence 1 (genes listed for only part of it):
1) Tetrahydrofolate <=> 5,10-Methylenetetrahydrofolate. 5,10-Methylenetetrahydrofolate + Glycine + H2O <=> Tetrahydrofolate + L-Serine (R00945, EC 2.1.2.1). Catalysed by glycine hydroxymethyltransferase: HPSA_00930.
2) 5,10-Methylenetetrahydrofolate <=> 5,10-Methenyltetrahydrofolate. 5,10-Methylenetetrahydrofolate + NADP+ <=> 5,10-Methenyltetrahydrofolate + NADPH (R01220, EC 1.5.1.5). Catalysed by methylenetetrahydrofolate dehydrogenase (NADP+) / methenyltetrahydrofolate cyclohydrolase: HPSA_02670.
3) 5,10-Methenyltetrahydrofolate <=> 10-Formyltetrahydrofolate. 5,10-Methenyltetrahydrofolate + H2O <=> 10-Formyltetrahydrofolate + H+ (R01655, EC 3.5.4.9). Catalysed by methylenetetrahydrofolate dehydrogenase (NADP+) / methenyltetrahydrofolate cyclohydrolase: HPSA_02670.
4) 10-Formyltetrahydrofolate <=> Tetrahydrofolate. Reaction R00943. No gene is listed for this step.

Further reactions:
L-Methionine => S-Adenosyl-L-methionine. Orthophosphate + Diphosphate + S-Adenosyl-L-methionine <=> ATP + L-Methionine + H2O (R00177, EC 2.5.1.6). Catalysed by S-adenosylmethionine synthetase: HPSA_00990.
5,10-Methylenetetrahydrofolate <=> Tetrahydrofolate. 5,10-Methylenetetrahydrofolate + dUMP + NADPH + H+ <=> Tetrahydrofolate + dTMP + NADP+ (R06613, EC 2.1.1.148). Catalysed by thymidylate synthase (FAD): thyX (HPSA_07320).
10-Formyltetrahydrofolate => Tetrahydrofolate. 10-Formyltetrahydrofolate + H2O <=> Formate + Tetrahydrofolate (R00944, EC 3.5.1.10). Catalysed by formyltetrahydrofolate deformylase: HPSA_06765.

Other genes on the map:
HPSA_03660: hypothetical protein

Name of this pathway: One carbon pool by folate - Helicobacter pylori SouthAfrica7
KEGG pathway hes00670
Class: Metabolism > Metabolism of cofactors and vitamins
